candida_albicans (mohammadmirhakkak/Candida-albicans-microbiome-interaction): Drug metabolism - cytochrome P450
Organism: Candida albicans
23 reactions and 14 genes.
The model file names no subsystems; reactions are grouped by the subsystem or pathway that their identifiers have in BiGG, VMH, KEGG or MetaCyc, so a group may be only a fragment of its pathway.

1. rxn11795 (R08267KEGGR08267)
   NADPH + oxygen + tamoxifen -> H2O + NADP(+) + 4-Hydroxytamoxifen  (cytosol)
   Genes: DIT2

2. rxn11803 (R08275KEGGR08275)
   NADPH + oxygen + Cyclophosphamide <-> H2O + NADP(+) + 4-Hydroxycyclophosphamide  (cytosol)
   Genes: COQ6 and CAALFM_C501290CA

3. rxn11813 (R08285KEGGR08285)
   NADPH + oxygen + Ifosfamide <-> H2O + NADP(+) + 4-Hydroxyifosfamide  (cytosol)
   Genes: COQ6 and CAALFM_C501290CA

4. rxn11816 (R08288KEGGR08288)
   4-Hydroxyifosfamide <-> Aldoifosfamide  (cytosol)

5. rxn11817 (R08289KEGGR08289)
   Aldoifosfamide <-> acrolein + Isophosphamide mustard  (cytosol)

6. rxn11807 (R08279KEGGR08279)
   Aldophosphamide <-> acrolein + Phosphamide mustard  (cytosol)

7. rxn11806 (R08278KEGGR08278)
   4-Hydroxycyclophosphamide <-> Aldophosphamide  (cytosol)

8. alcophosphamide:NAD+ oxidoreductase (R08281KEGGR08281)
   NADH + Aldophosphamide <-> NAD(+) + Alcophosphamide  (cytosol)
   Genes: ADH2

9. 3-carbamoyl-2-phenylpropionaldehyde:NAD+ oxidoreductase (R08307KEGGR08307)
   H2O + NAD(+) + 3-Carbamoyl-2-phenylpropionaldehyde -> NADH + 3-Carbamoyl-2-phenylpropionic acid  (cytosol)
   Genes: CAALFM_CR04870CA

10. 4-glutathionyl cyclophosphamide hydrolase (R08280KEGGR08280)
   glutathione + Aldophosphamide <-> H2O + 4-Glutathionyl cyclophosphamide  (cytosol)
   Genes: URE2 or GTT13 or GTT12 or GTT11 or GTT1 or GST2 or GST1 or GST3

11. 2-phenyl-1,3-propanediol monocarbamate:NAD+ oxidoreductase (R08306KEGGR08306)
   NADH + 3-Carbamoyl-2-phenylpropionaldehyde -> NAD(+) + 2-Phenyl-1,3-propanediol monocarbamate  (cytosol)
   Genes: ADH2

12. rxn11798 (R08270KEGGR08270)
   NADPH + oxygen + N-Desmethyltamoxifen -> H2O + NADP(+) + 4-Hydroxy-N-desmethyltamoxifen  (cytosol)
   Genes: DIT2

13. Lidocaine amidohydrolase (R08300KEGGR08300)
   H2O + Lidocaine -> 2,6-Dimethylaniline + N,N-Diethylglycine  (cytosol)

14. rxn11840 (R08312KEGGR08312)
   NADPH + oxygen + Carbamazepine -> H2O + NADP(+) + Carbamazepine-10,11-epoxide  (cytosol)
   Genes: (COQ6 and CAALFM_C501290CA) or (DIT2 and DIT1)

15. rxn11852 (R08325KEGGR08325)
   NADPH + oxygen + Valproic acid -> H2O + NADP(+) + 2-n-Propyl-4-hydroxypentanoic acid  (cytosol)
   Genes: COQ6 and CAALFM_C501290CA

16. rxn11790 (R08262KEGGR08262)
   UDP-alpha-D-glucuronate + morphine <-> UDP + Morphine-3-glucuronide  (cytosol)

17. rxn11853 (R08326KEGGR08326)
   NADPH + oxygen + Valproic acid -> H2O + NADP(+) + 2-n-Propyl-5-hydroxypentanoic acid  (cytosol)
   Genes: COQ6 and CAALFM_C501290CA

18. rxn11789 (R08261KEGGR08261)
   UDP-alpha-D-glucuronate + codeine <-> UDP + Codeine-6-glucuronide  (cytosol)

19. rxn11822 (R08294KEGGR08294)
   NADPH + oxygen + Lidocaine -> H2O + NADP(+) + 3-Hydroxylidocaine  (cytosol)
   Genes: (COQ6 and CAALFM_C501290CA) or (DIT2 and DIT1)

20. Monoethylglycinexylidide amidohydrolase (R08295KEGGR08295)
   H2O + Monoethylglycinexylidide -> 2,6-Dimethylaniline + N-ethylglycine  (cytosol)

21. rxn11791 (R08263KEGGR08263)
   UDP-alpha-D-glucuronate + morphine <-> UDP + Morphine-6-glucuronide  (cytosol)

22. 4-hydroxy-5-phenyltetrahydro-1,3-oxazin-2-one:NAD+ oxidoreductase (R08310KEGGR08310)
   NADH + 5-Phenyl-1,3-oxazinane-2,4-dione -> NAD(+) + 4-Hydroxy-5-phenyltetrahydro-1,3-oxazin-2-one  (cytosol)
   Genes: ADH2

23. rxn12037 (R08311KEGGR08311)
   H2O + 5-Phenyl-1,3-oxazinane-2,4-dione -> 3-Carbamoyl-2-phenylpropionic acid  (cytosol)

Genes: DIT2, COQ6, CAALFM_C501290CA, ADH2, CAALFM_CR04870CA, DIT1, URE2, GTT13, GTT12, GTT11, GTT1, GST2, GST1, GST3